Methane metabolism in Yarrowia lipolytica
Subsystem of Genome-scale model of Yarrowia lipolytica W29 (yhong075-sketch/iyali26_gem), a genome-scale metabolic model of Yarrowia lipolytica. It holds 3 reactions and 14 genes.

1. formaldehyde dehydrogenase, EC 1.1.1.284
   NAD + formaldehyde + glutathione <-> NADH + S-formylglutathione  (cytoplasm)
   Genes: YALI1_F13170g

2. S-formylglutathione hydralase, EC 3.1.2.12
   H2O + S-formylglutathione <-> formate + glutathione  (cytoplasm)
   Genes: YALI1_C28479g

3. formate dehydrogenase, EC 1.2.1.2, 1.17.1.9
   formate + NAD -> CO2 + NADH  (cytoplasm)
   Genes: YALI1_B28349g or YALI1_A12540g or YALI1_B26033g or YALI1_B29419g or YALI1_C10762g or YALI1_C20054g or YALI1_E17326g or YALI1_E19036g or YALI1_F18740g or YALI1_F21467g or YALI1_F36584g or YALI1_F36930g

Genes: YALI1_F13170g, YALI1_B28349g, YALI1_A12540g, YALI1_B26033g, YALI1_B29419g, YALI1_C10762g, YALI1_C20054g, YALI1_E17326g, YALI1_E19036g, YALI1_F18740g, YALI1_F21467g, YALI1_F36584g, YALI1_F36930g, YALI1_C28479g